Lipoic acid metabolism - Salinarchaeum sp. IM2453
KEGG pathway saim00785
Organism: Salinarchaeum sp. IM2453 (Prokaryotes > Archaea > Methanobacteriota > Salinarchaeum)
The steps and any description are KEGG's general ones. This genome's genes are matched to them by orthology.
Class: Metabolism > Metabolism of cofactors and vitamins

## Glycine cleavage system (module M00621, complete in this genome)
1) Glycine + Lipoylprotein <=> [Protein]-S8-aminomethyldihydrolipoyllysine + CO2 (R03425, EC 1.4.4.2). Catalysed by glycine cleavage system P protein (glycine dehydrogenase) subunit 1: gcvPA (K0C01_03770), gcvPA (K0C01_09870); glycine cleavage system P protein (glycine dehydrogenase) subunit 2: gcvPB (K0C01_03765).
2) [Protein]-S8-aminomethyldihydrolipoyllysine + Tetrahydrofolate <=> Dihydrolipoylprotein + 5,10-Methylenetetrahydrofolate + Ammonia (R04125, EC 2.1.2.10). Catalysed by glycine cleavage system T protein (aminomethyltransferase): gcvT (K0C01_03780).
3) Dihydrolipoylprotein <=> Lipoylprotein. Dihydrolipoylprotein + NAD+ <=> Lipoylprotein + NADH + H+ (R03815, EC 1.8.1.4). Catalysed by dihydrolipoyl dehydrogenase: lpdA (K0C01_06000).
4) From the substrate of step 2: Glycine + Tetrahydrofolate => Ammonia + 5,10-Methylenetetrahydrofolate. Glycine + Tetrahydrofolate + NAD+ <=> 5,10-Methylenetetrahydrofolate + Ammonia + CO2 + NADH + H+ (R01221, EC 1.4.1.27). Catalysed by glycine cleavage system P protein (glycine dehydrogenase) subunit 1: gcvPA; glycine cleavage system P protein (glycine dehydrogenase) subunit 2: gcvPB; dihydrolipoyl dehydrogenase: lpdA; glycine cleavage system T protein (aminomethyltransferase): gcvT; glycine cleavage system H protein: gcvH (K0C01_03775).

## Lipoic acid biosynthesis, plants and bacteria, octanoyl-ACP => dihydrolipoyl-E2/H (module M00881, partly present)
1) Octanoyl-[acp] => [Lipoyl-carrier protein E2]-N6-octanoyl-L-lysine. Reaction R12427. No gene is listed for this step.
2) [Lipoyl-carrier protein E2]-N6-octanoyl-L-lysine => Enzyme N6-(dihydrolipoyl)lysine. [Lipoyl-carrier protein E2]-N6-octanoyl-L-lysine + [Fe-S] cluster scaffold protein carrying a [4Fe-4S]2+ cluster + 2 S-Adenosyl-L-methionine + 2 Reduced [2Fe-2S] ferredoxin + 8 H+ <=> Enzyme N6-(dihydrolipoyl)lysine + [Fe-S] cluster scaffold protein + 2 Hydrogen sulfide + 4 Fe2+ + 2 L-Methionine + 2 5'-Deoxyadenosine + 2 Oxidized [2Fe-2S] ferredoxin (R12423, EC 2.8.1.8). Catalysed by lipoyl synthase: lipA (K0C01_06035).
3) From the substrate of step 1: Octanoyl-[acp] => [Glycine cleavage system H]-N6-octanoyl-L-lysine. Reaction R12428. No gene is listed for this step.
4) [Glycine cleavage system H]-N6-octanoyl-L-lysine => Dihydrolipoylprotein. [Glycine cleavage system H]-N6-octanoyl-L-lysine + [Fe-S] cluster scaffold protein carrying a [4Fe-4S]2+ cluster + 2 S-Adenosyl-L-methionine + 2 Reduced [2Fe-2S] ferredoxin + 8 H+ <=> Dihydrolipoylprotein + [Fe-S] cluster scaffold protein + 2 Hydrogen sulfide + 4 Fe2+ + 2 L-Methionine + 2 5'-Deoxyadenosine + 2 Oxidized [2Fe-2S] ferredoxin (R12424, EC 2.8.1.8). Catalysed by lipoyl synthase: lipA.

## Further reactions
  Enzyme N6-(dihydrolipoyl)lysine <=> Enzyme N6-(lipoyl)lysine. Enzyme N6-(dihydrolipoyl)lysine + NAD+ <=> Enzyme N6-(lipoyl)lysine + NADH + H+ (R07618, EC 1.8.1.4). Catalysed by dihydrolipoyl dehydrogenase: lpdA.
  (R)-Lipoate => Lipoyl-AMP. ATP + (R)-Lipoate <=> Diphosphate + Lipoyl-AMP (R07770, EC 6.3.1.20). Catalysed by lipoate---protein ligase: K0C01_05985, K0C01_06820.
  Octanoic acid => [Lipoyl-carrier protein E2]-N6-octanoyl-L-lysine. ATP + Octanoic acid + Lipoyl-carrier protein E2 <=> [Lipoyl-carrier protein E2]-N6-octanoyl-L-lysine + AMP + Diphosphate (R12429, EC 6.3.1.20). Catalysed by lipoate---protein ligase: K0C01_05985, K0C01_06820.
  (R)-Lipoate => Lipoylprotein. ATP + (R)-Lipoate + Glycine cleavage system H <=> Lipoylprotein + AMP + Diphosphate (R12433, EC 6.3.1.20). Catalysed by lipoate---protein ligase: K0C01_05985, K0C01_06820.
  Dihydrolipoate => Dihydrolipoyl-AMP. ATP + Dihydrolipoate <=> Dihydrolipoyl-AMP + Diphosphate (R12434). Catalysed by lipoate---protein ligase: K0C01_05985, K0C01_06820.
  (R)-Lipoate => Enzyme N6-(lipoyl)lysine. ATP + (R)-Lipoate + Lipoyl-carrier protein E2 <=> Enzyme N6-(lipoyl)lysine + AMP + Diphosphate (R12449, EC 6.3.1.20). Catalysed by lipoate---protein ligase: K0C01_05985, K0C01_06820.

## Modules complete in this genome
  Glycine cleavage system (M00621)
